glycaerobicNH4 (SBRG/MetPath): Transport, Inner Membrane (part 2 of 2)
Organism: Escherichia coli str. K-12 substr. MG1655
332 reactions and 248 genes.

reaction | equation | compartment | EC | gene rule | PMID
ILEt2rpp: L-isoleucine reversible transport via proton symport (periplasm) | H+ [periplasm] + L-Isoleucine [periplasm] <=> H+ [cytosol] + L-Isoleucine [cytosol] | several | - | brnQ | -
INOSTt4pp: Na+/myo-inositol symporter (periplasm) | Myo-Inositol [periplasm] + Sodium [periplasm] => Myo-Inositol [cytosol] + Sodium [cytosol] | several | - | yidK | -
INSt2pp_copy1: Inosine transport in via proton symport (periplasm) | H+ [periplasm] + Inosine [periplasm] => H+ [cytosol] + Inosine [cytosol] | several | - | nupG | -
INSt2pp_copy2: Inosine transport in via proton symport (periplasm) | H+ [periplasm] + Inosine [periplasm] <=> H+ [cytosol] + Inosine [cytosol] | several | - | xapB | -
ISETACabcpp: Isethionate transport via ABC system (periplasm) | ATP [cytosol] + H2O [cytosol] + Isethionic acid [periplasm] => ADP [cytosol] + H+ [cytosol] + Isethionic acid [cytosol] + Phosphate [cytosol] | several | - | (tauA and tauB and tauC) or (ssuA and ssuB and ssuC) | -
K2L4Aabcpp: KDO(2)-lipid IV A transport via ABC system (periplasm) | ATP [cytosol] + H2O [cytosol] + KDO(2)-lipid IV(A) [cytosol] => ADP [cytosol] + H+ [cytosol] + Phosphate [cytosol] + KDO(2)-lipid IV(A) [periplasm] | several | - | msbA | -
L_LACt2rpp: L-lactate reversible transport via proton symport (periplasm) | H+ [periplasm] + L-Lactate [periplasm] <=> H+ [cytosol] + L-Lactate [cytosol] | several | - | lldP or glcA | -
LALADGLUtpp: L-alanyl-D-glutamate transport in via proton symport (periplasm) | L-alanine-D-glutamate [periplasm] + H+ [periplasm] => L-alanine-D-glutamate [cytosol] + H+ [cytosol] | several | - | dtpA or dtpB or dtpC or dtpD | -
LALALGLUtpp: L-alanyl-L-glutamate transport in via proton symport (periplasm) | L-alanine-L-glutamate [periplasm] + H+ [periplasm] => L-alanine-L-glutamate [cytosol] + H+ [cytosol] | several | - | dtpA or dtpB or dtpC or dtpD | -
LEUabcpp: L-leucine transport via ABC system (periplasm) | ATP [cytosol] + H2O [cytosol] + L-Leucine [periplasm] => ADP [cytosol] + H+ [cytosol] + L-Leucine [cytosol] + Phosphate [cytosol] | several | - | (livF and livG and livH and livJ and livM) or (livF and livG and livH and livK and livM) | -
LEUt2rpp: L-leucine reversible transport via proton symport (periplasm) | H+ [periplasm] + L-Leucine [periplasm] <=> H+ [cytosol] + L-Leucine [cytosol] | several | - | brnQ | -
LIPOt2pp: Lipoate transport via proton symport (periplasm) | H+ [periplasm] + Lipoate [periplasm] => H+ [cytosol] + Lipoate [cytosol] | several | - | - | -
LYXt2pp: L-Lyxose transport via proton symport (periplasm) | H+ [periplasm] + L-Lyxose [periplasm] => H+ [cytosol] + L-Lyxose [cytosol] | several | - | rhaT | -
MALDt2_2pp: D-Malate transport via proton symport (2 H) (periplasm) | 2 H+ [periplasm] + D-Malate [periplasm] => 2 H+ [cytosol] + D-Malate [cytosol] | several | - | dctA | -
MALTHXabcpp: Maltohexaose transport via ABC system (periplasm) | ATP [cytosol] + H2O [cytosol] + Maltohexaose [periplasm] => ADP [cytosol] + H+ [cytosol] + Maltohexaose [cytosol] + Phosphate [cytosol] | several | - | malE and malF and malG and malK | -
MALTPTabcpp: Maltopentaose transport via ABC system (periplasm) | ATP [cytosol] + H2O [cytosol] + Maltopentaose [periplasm] => ADP [cytosol] + H+ [cytosol] + Maltopentaose [cytosol] + Phosphate [cytosol] | several | - | malE and malF and malG and malK | -
MALTTRabcpp: Maltotriose transport via ABC system (periplasm) | ATP [cytosol] + H2O [cytosol] + Maltotriose [periplasm] => ADP [cytosol] + H+ [cytosol] + Maltotriose [cytosol] + Phosphate [cytosol] | several | 3.6.3 | malE and malF and malG and malK | -
MALTTTRabcpp: Maltotetraose transport via ABC system (periplasm) | ATP [cytosol] + H2O [cytosol] + Maltotetraose [periplasm] => ADP [cytosol] + H+ [cytosol] + Maltotetraose [cytosol] + Phosphate [cytosol] | several | 3.6.3 | malE and malF and malG and malK | -
MALTabcpp: Maltose transport via ABC system (periplasm) | ATP [cytosol] + H2O [cytosol] + Maltose [periplasm] => ADP [cytosol] + H+ [cytosol] + Maltose [cytosol] + Phosphate [cytosol] | several | 3.6.3.19 | malE and malF and malG and malK | -
MALTptspp: Maltose transport via PEP:Pyr PTS (periplasm) | Phosphoenolpyruvate [cytosol] + Maltose [periplasm] => Maltose 6'-phosphate [cytosol] + Pyruvate [cytosol] | several | - | crr and malX and ptsH and ptsI | -
MAN6Pt6_2pp: Mannose-6-phosphate transport via phosphate antiport (periplasm) | 2 Phosphate [cytosol] + D-Mannose 6-phosphate [periplasm] => D-Mannose 6-phosphate [cytosol] + 2 Phosphate [periplasm] | several | - | uhpT | -
MANGLYCptspp: 2-O-alpha-mannosyl-D-glycerate transport via PEP:Pyr PTS (periplasm) | Phosphoenolpyruvate [cytosol] + 2(alpha-D-Mannosyl)-D-glycerate [periplasm] => 2(alpha-D-Mannosyl-6-phosphate)-D-glycerate [cytosol] + Pyruvate [cytosol] | several | - | mngA and ptsH and ptsI | -
MANptspp: D-mannose transport via PEP:Pyr PTS (periplasm) | Phosphoenolpyruvate [cytosol] + D-Mannose [periplasm] => D-Mannose 6-phosphate [cytosol] + Pyruvate [cytosol] | several | - | manX and manY and manZ and ptsH and ptsI | -
MEOHtrpp: Methanol reversible transport via diffusion (periplasm) | Methanol [periplasm] <=> Methanol [cytosol] | several | - | none (spontaneous) | -
METDabcpp: D-methionine transport via ABC system (periplasm) | ATP [cytosol] + H2O [cytosol] + D-Methionine [periplasm] => ADP [cytosol] + H+ [cytosol] + D-Methionine [cytosol] + Phosphate [cytosol] | several | - | metI and metN and metQ | -
METSOX1abcpp: L-methionine S-oxide transport via ABC system (periplasm) | ATP [cytosol] + H2O [cytosol] + L-Methionine Sulfoxide [periplasm] => ADP [cytosol] + H+ [cytosol] + L-Methionine Sulfoxide [cytosol] + Phosphate [cytosol] | several | - | - | -
METSOX2abcpp: L-methionine R-oxide transport via ABC system (periplasm) | ATP [cytosol] + H2O [cytosol] + L-methionine-R-sulfoxide [periplasm] => ADP [cytosol] + H+ [cytosol] + L-methionine-R-sulfoxide [cytosol] + Phosphate [cytosol] | several | - | - | -
METabcpp: L-methionine transport via ABC system (periplasm) | ATP [cytosol] + H2O [cytosol] + L-Methionine [periplasm] => ADP [cytosol] + H+ [cytosol] + L-Methionine [cytosol] + Phosphate [cytosol] | several | - | metI and metN and metQ | -
MMETt2pp: S-methylmethionine permease (periplasm) | H+ [periplasm] + S-Methyl-L-methionine [periplasm] => H+ [cytosol] + S-Methyl-L-methionine [cytosol] | several | - | mmuP | -
MNLptspp: Mannitol transport via PEP:Pyr PTS (periplasm) | Phosphoenolpyruvate [cytosol] + D-Mannitol [periplasm] => D-Mannitol 1-phosphate [cytosol] + Pyruvate [cytosol] | several | - | mtlA and ptsH and ptsI | -
MNt2pp: Manganese (Mn+2) transport in via proton symport (periplasm) | H+ [periplasm] + Mn2+ [periplasm] => H+ [cytosol] + Mn2+ [cytosol] | several | - | mntH | -
MSO3abcpp: Methanesulfonate transport via ABC system (periplasm) | ATP [cytosol] + H2O [cytosol] + Methanesulfonate [periplasm] => ADP [cytosol] + H+ [cytosol] + Methanesulfonate [cytosol] + Phosphate [cytosol] | several | - | ssuA and ssuB and ssuC | -
NACtpp: Nicotinic acid uptake (periplasm) | Nicotinate [periplasm] => Nicotinate [cytosol] | several | - | - | -
NMNPtpp: NMN permease (periplasm) | NMN [periplasm] => NMN [cytosol] | several | - | pnuC | -
NMNt7pp: NMN transport via NMN glycohydrolase (periplasm) | H2O [cytosol] + NMN [periplasm] => H+ [cytosol] + Nicotinamide [cytosol] + Alpha-D-Ribose 5-phosphate [cytosol] | several | 3.2.2.14 | - | -
OROTt2_2pp: Orotate transport via proton symport (2 H) (periplasm) | 2 H+ [periplasm] + Orotate [periplasm] => 2 H+ [cytosol] + Orotate [cytosol] | several | - | dctA | -
PA120abcpp: Phosphatidate transport via ABC system (n-C12:0, periplasm) | ATP [cytosol] + H2O [cytosol] + 1,2-didodecanoyl-sn-glycerol 3-phosphate [cytosol] => ADP [cytosol] + H+ [cytosol] + Phosphate [cytosol] + 1,2-didodecanoyl-sn-glycerol 3-phosphate [periplasm] | several | - | msbA | -
PA140abcpp: Phosphatidate transport via ABC system (n-C14:0, periplasm) | ATP [cytosol] + H2O [cytosol] + 1,2-ditetradecanoyl-sn-glycerol 3-phosphate [cytosol] => ADP [cytosol] + H+ [cytosol] + Phosphate [cytosol] + 1,2-ditetradecanoyl-sn-glycerol 3-phosphate [periplasm] | several | - | msbA | -
PA141abcpp: Phosphatidate transport via ABC system (n-C14:1, periplasm) | ATP [cytosol] + H2O [cytosol] + 1,2-ditetradec-7-enoyl-sn-glycerol 3-phosphate [cytosol] => ADP [cytosol] + H+ [cytosol] + Phosphate [cytosol] + 1,2-ditetradec-7-enoyl-sn-glycerol 3-phosphate [periplasm] | several | - | msbA | -
PA160abcpp: Phosphatidate transport via ABC system (n-C16:0, periplasm) | ATP [cytosol] + H2O [cytosol] + 1,2-dihexadecanoyl-sn-glycerol 3-phosphate [cytosol] => ADP [cytosol] + H+ [cytosol] + Phosphate [cytosol] + 1,2-dihexadecanoyl-sn-glycerol 3-phosphate [periplasm] | several | - | msbA | -
PA161abcpp: Phosphatidate transport via ABC system (n-C16:1, periplasm) | ATP [cytosol] + H2O [cytosol] + 1,2-dihexadec-9-enoyl-sn-glycerol 3-phosphate [cytosol] => ADP [cytosol] + H+ [cytosol] + Phosphate [cytosol] + 1,2-dihexadec-9-enoyl-sn-glycerol 3-phosphate [periplasm] | several | - | msbA | -
PA180abcpp: Phosphatidate transport via ABC system (n-C18:0, periplasm) | ATP [cytosol] + H2O [cytosol] + 1,2-dioctadecanoyl-sn-glycerol 3-phosphate [cytosol] => ADP [cytosol] + H+ [cytosol] + Phosphate [cytosol] + 1,2-dioctadecanoyl-sn-glycerol 3-phosphate [periplasm] | several | - | msbA | -
PA181abcpp: Phosphatidate transport via ABC system (n-C18:1, periplasm) | ATP [cytosol] + H2O [cytosol] + 1,2-dioctadec-11-enoyl-sn-glycerol 3-phosphate [cytosol] => ADP [cytosol] + H+ [cytosol] + Phosphate [cytosol] + 1,2-dioctadec-11-enoyl-sn-glycerol 3-phosphate [periplasm] | several | - | msbA | -
PACALDt2rpp: Phenylacetaldehyde reversible transport via proton symport (periplasm) | H+ [periplasm] + Phenylacetaldehyde [periplasm] <=> H+ [cytosol] + Phenylacetaldehyde [cytosol] | several | - | - | -
PE120abcpp: Phosphatidylethanolamine transport via ABC system (n-C12:0, periplasm) | ATP [cytosol] + H2O [cytosol] + Phosphatidylethanolamine (didodecanoyl, n-C12:0) [cytosol] => ADP [cytosol] + H+ [cytosol] + Phosphate [cytosol] + Phosphatidylethanolamine (didodecanoyl, n-C12:0) [periplasm] | several | - | msbA | -
PE140abcpp: Phosphatidylethanolamine transport via ABC system (n-C14:0, periplasm) | ATP [cytosol] + H2O [cytosol] + Phosphatidylethanolamine (ditetradecanoyl, n-C14:0) [cytosol] => ADP [cytosol] + H+ [cytosol] + Phosphate [cytosol] + Phosphatidylethanolamine (ditetradecanoyl, n-C14:0) [periplasm] | several | - | msbA | -
PE141abcpp: Phosphatidylethanolamine transport via ABC system (n-C14:1, periplasm) | ATP [cytosol] + H2O [cytosol] + Phosphatidylethanolamine (ditetradec-7-enoyl, n-C14:1) [cytosol] => ADP [cytosol] + H+ [cytosol] + Phosphate [cytosol] + Phosphatidylethanolamine (ditetradec-7-enoyl, n-C14:1) [periplasm] | several | - | msbA | -
PE160abcpp: Phosphatidylethanolamine transport via ABC system (n-C16:0, periplasm) | ATP [cytosol] + H2O [cytosol] + Phosphatidylethanolamine (dihexadecanoyl, n-C16:0) [cytosol] => ADP [cytosol] + H+ [cytosol] + Phosphate [cytosol] + Phosphatidylethanolamine (dihexadecanoyl, n-C16:0) [periplasm] | several | - | msbA | -
PE161abcpp: Phosphatidylethanolamine transport via ABC system (n-C16:1, periplasm) | ATP [cytosol] + H2O [cytosol] + Phosphatidylethanolamine (dihexadec-9enoyl, n-C16:1) [cytosol] => ADP [cytosol] + H+ [cytosol] + Phosphate [cytosol] + Phosphatidylethanolamine (dihexadec-9enoyl, n-C16:1) [periplasm] | several | - | msbA | -
PE180abcpp: Phosphatidylethanolamine transport via ABC system (n-C18:0, periplasm) | ATP [cytosol] + H2O [cytosol] + Phosphatidylethanolamine (dioctadecanoyl, n-C18:0) [cytosol] => ADP [cytosol] + H+ [cytosol] + Phosphate [cytosol] + Phosphatidylethanolamine (dioctadecanoyl, n-C18:0) [periplasm] | several | - | msbA | -
PE181abcpp: Phosphatidylethanolamine transport via ABC system (n-C18:1, periplasm) | ATP [cytosol] + H2O [cytosol] + Phosphatidylethanolamine (dioctadec-11-enoyl, n-C18:1) [cytosol] => ADP [cytosol] + H+ [cytosol] + Phosphate [cytosol] + Phosphatidylethanolamine (dioctadec-11-enoyl, n-C18:1) [periplasm] | several | - | msbA | -
PG120abcpp: Phosphatidylglycerol transport via ABC system (n-C12:0, periplasm) | ATP [cytosol] + H2O [cytosol] + Phosphatidylglycerol (didodecanoyl, n-C12:0) [cytosol] => ADP [cytosol] + H+ [cytosol] + Phosphate [cytosol] + Phosphatidylglycerol (didodecanoyl, n-C12:0) [periplasm] | several | - | msbA | -
PG140abcpp: Phosphatidylglycerol transport via ABC system (n-C14:0, periplasm) | ATP [cytosol] + H2O [cytosol] + Phosphatidylglycerol (ditetradecanoyl, n-C14:0) [cytosol] => ADP [cytosol] + H+ [cytosol] + Phosphate [cytosol] + Phosphatidylglycerol (ditetradecanoyl, n-C14:0) [periplasm] | several | - | msbA | -
PG141abcpp: Phosphatidylglycerol transport via ABC system (n-C14:1, periplasm) | ATP [cytosol] + H2O [cytosol] + Phosphatidylglycerol (ditetradec-7-enoyl, n-C14:1) [cytosol] => ADP [cytosol] + H+ [cytosol] + Phosphate [cytosol] + Phosphatidylglycerol (ditetradec-7-enoyl, n-C14:1) [periplasm] | several | - | msbA | -
PG160abcpp: Phosphatidylglycerol transport via ABC system (n-C16:0, periplasm) | ATP [cytosol] + H2O [cytosol] + Phosphatidylglycerol (dihexadecanoyl, n-C16:0) [cytosol] => ADP [cytosol] + H+ [cytosol] + Phosphate [cytosol] + Phosphatidylglycerol (dihexadecanoyl, n-C16:0) [periplasm] | several | - | msbA | -
PG161abcpp: Phosphatidylglycerol transport via ABC system (n-C16:1, periplasm) | ATP [cytosol] + H2O [cytosol] + Phosphatidylglycerol (dihexadec-9-enoyl, n-C16:1) [cytosol] => ADP [cytosol] + H+ [cytosol] + Phosphate [cytosol] + Phosphatidylglycerol (dihexadec-9-enoyl, n-C16:1) [periplasm] | several | - | msbA | -
PG180abcpp: Phosphatidylglycerol transport via ABC system (n-C18:0, periplasm) | ATP [cytosol] + H2O [cytosol] + Phosphatidylglycerol (dioctadecanoyl, n-C18:0) [cytosol] => ADP [cytosol] + H+ [cytosol] + Phosphate [cytosol] + Phosphatidylglycerol (dioctadecanoyl, n-C18:0) [periplasm] | several | - | msbA | -
PG181abcpp: Phosphatidylglycerol transport via ABC system (n-C18:1, periplasm) | ATP [cytosol] + H2O [cytosol] + Phosphatidylglycerol (dioctadec-11-enoyl, n-C18:1) [cytosol] => ADP [cytosol] + H+ [cytosol] + Phosphate [cytosol] + Phosphatidylglycerol (dioctadec-11-enoyl, n-C18:1) [periplasm] | several | - | msbA | -
PGP120abcpp: Phosphatidylglycerophosphate transport via ABC system (n-C12:0, periplasm) | ATP [cytosol] + H2O [cytosol] + Phosphatidylglycerophosphate (didodecanoyl, n-C12:0) [cytosol] => ADP [cytosol] + H+ [cytosol] + Phosphate [cytosol] + Phosphatidylglycerophosphate (didodecanoyl, n-C12:0) [periplasm] | several | - | msbA | -
PGP140abcpp: Phosphatidylglycerophosphate transport via ABC system (n-C14:0, periplasm) | ATP [cytosol] + H2O [cytosol] + Phosphatidylglycerophosphate (ditetradecanoyl, n-C14:0) [cytosol] => ADP [cytosol] + H+ [cytosol] + Phosphate [cytosol] + Phosphatidylglycerophosphate (ditetradecanoyl, n-C14:0) [periplasm] | several | - | msbA | -
PGP141abcpp: Phosphatidylglycerophosphate transport via ABC system (n-C14:1, periplasm) | ATP [cytosol] + H2O [cytosol] + Phosphatidylglycerophosphate (ditetradec-7-enoyl, n-C14:1) [cytosol] => ADP [cytosol] + H+ [cytosol] + Phosphate [cytosol] + Phosphatidylglycerophosphate (ditetradec-7-enoyl, n-C14:1) [periplasm] | several | - | msbA | -
PGP160abcpp: Phosphatidylglycerophosphate transport via ABC system (n-C16:0, periplasm) | ATP [cytosol] + H2O [cytosol] + Phosphatidylglycerophosphate (dihexadecanoyl, n-C16:0) [cytosol] => ADP [cytosol] + H+ [cytosol] + Phosphate [cytosol] + Phosphatidylglycerophosphate (dihexadecanoyl, n-C16:0) [periplasm] | several | - | msbA | -
PGP161abcpp: Phosphatidylglycerophosphate transport via ABC system (n-C16:1, periplasm) | ATP [cytosol] + H2O [cytosol] + Phosphatidylglycerophosphate (dihexadec-9-enoyl, n-C16:1) [cytosol] => ADP [cytosol] + H+ [cytosol] + Phosphate [cytosol] + Phosphatidylglycerophosphate (dihexadec-9-enoyl, n-C16:1) [periplasm] | several | - | msbA | -
PGP180abcpp: Phosphatidylglycerophosphate transport via ABC system (n-C18:0, periplasm) | ATP [cytosol] + H2O [cytosol] + Phosphatidylglycerophosphate (dioctadecanoyl, n-C18:0) [cytosol] => ADP [cytosol] + H+ [cytosol] + Phosphate [cytosol] + Phosphatidylglycerophosphate (dioctadecanoyl, n-C18:0) [periplasm] | several | - | msbA | -
PGP181abcpp: Phosphatidylglycerophosphate transport via ABC system (n-C18:1, periplasm) | ATP [cytosol] + H2O [cytosol] + Phosphatidylglycerophosphate (dioctadec-11-enoyl, n-C18:1) [cytosol] => ADP [cytosol] + H+ [cytosol] + Phosphate [cytosol] + Phosphatidylglycerophosphate (dioctadec-11-enoyl, n-C18:1) [periplasm] | several | - | msbA | -
PHEMEabcpp: Protoheme transport via ABC system (periplasm) | ATP [cytosol] + H2O [cytosol] + Protoheme [cytosol] => ADP [cytosol] + H+ [cytosol] + Phosphate [cytosol] + Protoheme [periplasm] | several | 3.6.3.41 | ccmA and ccmB and ccmC and ccmD and ccmE | -
PHEt2rpp: L-phenylalanine reversible transport via proton symport (periplasm) | H+ [periplasm] + L-Phenylalanine [periplasm] <=> H+ [cytosol] + L-Phenylalanine [cytosol] | several | - | yddG or aroP or pheP | -
PNTOt4pp: Pantothenate sodium symporter (periplasm) | Sodium [periplasm] + (R)-Pantothenate [periplasm] => Sodium [cytosol] + (R)-Pantothenate [cytosol] | several | - | panF | -
PPALtpp: Propanal transport via channel (periplasm) | Propanal [cytosol] <=> Propanal [periplasm] | several | - | - | -
PPAt4pp: Na+/Propionate symporter (periplasm) | Sodium [periplasm] + Propionate (n-C3:0) [periplasm] => Sodium [cytosol] + Propionate (n-C3:0) [cytosol] | several | - | putP | -
PPPNt2rpp: 3-phenylpropionate transport via proton symport, reversible (periplasm) | H+ [periplasm] + Phenylpropanoate [periplasm] <=> H+ [cytosol] + Phenylpropanoate [cytosol] | several | - | hcaT | -
PROGLYabcpp: L-Prolinylglycine (Pro-Gly) transport via ABC system (periplasm) | ATP [cytosol] + H2O [cytosol] + L-Prolinylglycine [periplasm] => ADP [cytosol] + H+ [cytosol] + Phosphate [cytosol] + L-Prolinylglycine [cytosol] | several | - | dppA and dppB and dppC and dppD and dppF | -
PROabcpp: L-proline transport via ABC system (periplasm) | ATP [cytosol] + H2O [cytosol] + L-Proline [periplasm] => ADP [cytosol] + H+ [cytosol] + Phosphate [cytosol] + L-Proline [cytosol] | several | - | proV and proW and proX | -
PROt2rpp: L-proline reversible transport via proton symport (periplasm) | H+ [periplasm] + L-Proline [periplasm] <=> H+ [cytosol] + L-Proline [cytosol] | several | - | proP | -
PROt4pp: Na+/Proline-L symporter (periplasm) | Sodium [periplasm] + L-Proline [periplasm] => Sodium [cytosol] + L-Proline [cytosol] | several | - | putP | -
PSCLYSt2pp: Psicoselysine transport via proton symport (periplasm) | H+ [periplasm] + Psicoselysine [periplasm] => H+ [cytosol] + Psicoselysine [cytosol] | several | - | frlA | -
PTRCabcpp: Putrescine transport via ABC system (periplasm) | ATP [cytosol] + H2O [cytosol] + Putrescine [periplasm] => ADP [cytosol] + H+ [cytosol] + Phosphate [cytosol] + Putrescine [cytosol] | several | 3.6.3.31 | (potF and potG and potH and potI) or (potA and potB and potC and potD) or (ydcS and ydcT and ydcU and ydcV) | -
PTRCORNt7pp: Putrescine/ornithine antiporter (periplasm) | Ornithine [cytosol] + Putrescine [periplasm] <=> Putrescine [cytosol] + Ornithine [periplasm] | several | - | potE | -
ARGORNt7pp: Arginine/ornithine antiporter (periplasm) | Ornithine [cytosol] + L-Arginine [periplasm] <=> L-Arginine [cytosol] + Ornithine [periplasm] | several | - | ydgI | -
ARGAGMt7pp: Arginine/agmatine antiport (periplasm) | Agmatine [cytosol] + L-Arginine [periplasm] <=> L-Arginine [cytosol] + Agmatine [periplasm] | several | - | adiC | -
ARGt3pp: L-arginine transport out via proton antiport (cytoplasm to periplasm) | L-Arginine [cytosol] + H+ [periplasm] => H+ [cytosol] + L-Arginine [periplasm] | several | - | argO | -
ARGabcpp: L-arginine transport via ABC system (periplasm) | ATP [cytosol] + H2O [cytosol] + L-Arginine [periplasm] => ADP [cytosol] + L-Arginine [cytosol] + H+ [cytosol] + Phosphate [cytosol] | several | 3.6.3.21 | (argT and hisM and hisP and hisQ) or (artI and artJ and artM and artP and artQ) | -
ORNabcpp: Ornithine transport via ABC system (periplasm) | ATP [cytosol] + H2O [cytosol] + Ornithine [periplasm] => ADP [cytosol] + H+ [cytosol] + Ornithine [cytosol] + Phosphate [cytosol] | several | 3.6.3.21 | argT and hisM and hisP and hisQ | -
PTRCt2pp: Putrescine transport in via proton symport | H+ [periplasm] + Putrescine [periplasm] => H+ [cytosol] + Putrescine [cytosol] | several | - | puuP or potE | -
PYDAMtpp: Pyridoxamine import | Pyridoxamine [periplasm] => Pyridoxamine [cytosol] | several | - | - | -
PYDXNtpp: Pyridoxine import | Pyridoxine [periplasm] => Pyridoxine [cytosol] | several | - | - | -
PYDXtpp: Pyridoxal import | Pyridoxal [periplasm] => Pyridoxal [cytosol] | several | - | - | -
QUIN2tpp: Quinate transport (periplasm) | Quinate [periplasm] <=> Quinate [cytosol] | several | - | - | -
RIBabcpp: D-ribose transport via ABC system (periplasm) | ATP [cytosol] + H2O [cytosol] + D-Ribose [periplasm] => ADP [cytosol] + H+ [cytosol] + Phosphate [cytosol] + D-Ribose [cytosol] | several | 3.6.3.17 | (yjfF and ytfQ and ytfR and ytfT) or (rbsA and rbsB and rbsC and rbsD) or (alsA and alsB and alsC) | -
RMNtpp: L-rhamnose transport via proton symport (periplasm) | H+ [periplasm] + L-Rhamnose [periplasm] => H+ [cytosol] + L-Rhamnose [cytosol] | several | - | rhaT | -
SBTptspp: D-sorbitol transport via PEP:Pyr PTS (periplasm) | Phosphoenolpyruvate [cytosol] + D-Sorbitol [periplasm] => Pyruvate [cytosol] + D-Sorbitol 6-phosphate [cytosol] | several | - | ptsH and ptsI and srlA and srlB and srlE | -
SERt2rpp: L-serine reversible transport via proton symport (periplasm) | H+ [periplasm] + L-Serine [periplasm] <=> H+ [cytosol] + L-Serine [cytosol] | several | - | sdaC or tdcC | -
SERt4pp: L-serine via sodium symport (periplasm) | Sodium [periplasm] + L-Serine [periplasm] => Sodium [cytosol] + L-Serine [cytosol] | several | - | sstT | -
SKMt2pp: Shikimate transport in via proton symport (periplasm) | H+ [periplasm] + Shikimate [periplasm] => H+ [cytosol] + Shikimate [cytosol] | several | - | shiA | -
SUCptspp: Sucrose transport via PEP:Pyr  (periplasm) | Phosphoenolpyruvate [cytosol] + Sucrose [periplasm] => Pyruvate [cytosol] + Sucrose 6-phosphate [cytosol] | several | - | crr and murP and ptsH and ptsI | -
SULFACabcpp: Sulfoacetate transport via ABC system (periplasm) | ATP [cytosol] + H2O [cytosol] + Sulfoacetate [periplasm] => ADP [cytosol] + H+ [cytosol] + Phosphate [cytosol] + Sulfoacetate [cytosol] | several | - | ssuA and ssuB and ssuC | -
TARTt2_3pp: D-tartrate transport via proton symport (3 H) (periplasm) | 3 H+ [periplasm] + D-tartrate [periplasm] => 3 H+ [cytosol] + D-tartrate [cytosol] | several | - | dcuB | -
TAURabcpp: Taurine transport via ABC system (periplasm) | ATP [cytosol] + H2O [cytosol] + Taurine [periplasm] => ADP [cytosol] + H+ [cytosol] + Phosphate [cytosol] + Taurine [cytosol] | several | 3.6.3.36 | tauA and tauB and tauC | -
TDSR1: Thiol:disulfide reductase (DsbC) | Fused thiol:disulfide interchange protein (reduced) [cytosol] + Protein disulfide isomerase II (oxidized) [periplasm] => Fused thiol:disulfide interchange protein (oxidized) [cytosol] + Protein disulfide isomerase II (reduced) [periplasm] | several | - | dsbC and dsbD | -
TDSR2: Thiol:disulfide reductase (DsbG) | Fused thiol:disulfide interchange protein (reduced) [cytosol] + Periplasmic disulfide isomerase/thiol-disulphide oxidase (oxidized) [periplasm] => Fused thiol:disulfide interchange protein (oxidized) [cytosol] + Periplasmic disulfide isomerase/thiol-disulphide oxidase (reduced) [periplasm] | several | - | dsbD and dsbG | -
THMDt2pp_copy1: Thymidine transport in via proton symport (periplasm) | H+ [periplasm] + Thymidine [periplasm] => H+ [cytosol] + Thymidine [cytosol] | several | - | nupC or nupG | -
THMDt2pp_copy2: Thymidine transport in via proton symport (periplasm) | H+ [periplasm] + Thymidine [periplasm] <=> H+ [cytosol] + Thymidine [cytosol] | several | - | xapB | -
THMabcpp: Thiamine transport via ABC system (periplasm) | ATP [cytosol] + H2O [cytosol] + Thiamin [periplasm] => ADP [cytosol] + H+ [cytosol] + Phosphate [cytosol] + Thiamin [cytosol] | several | - | thiB and thiP and thiQ | -
THYMt3pp: Thymine transport out via proton antiport (periplasm) | Thymine [cytosol] + H+ [periplasm] => H+ [cytosol] + Thymine [periplasm] | several | - | - | -
TREptspp: Trehalose transport via PEP:Pyr PTS (periplasm) | Phosphoenolpyruvate [cytosol] + Trehalose [periplasm] => Pyruvate [cytosol] + Alpha,alpha'-Trehalose 6-phosphate [cytosol] | several | 2.7.1.69 | crr and ptsH and ptsI and treB | -
TRPt2rpp: L-tryptophan reversible transport via proton symport (periplasm) | H+ [periplasm] + L-Tryptophan [periplasm] <=> H+ [cytosol] + L-Tryptophan [cytosol] | several | - | mtr or tnaB or yddG or aroP | -
TYRt2rpp: L-tyrosine reversible transport via proton symport (periplasm) | H+ [periplasm] + L-Tyrosine [periplasm] <=> H+ [cytosol] + L-Tyrosine [cytosol] | several | - | yddG or tyrP or aroP or pheP | -
URAt2pp_copy1: Uracil transport in via proton symport (periplasm) | H+ [periplasm] + Uracil [periplasm] => H+ [cytosol] + Uracil [cytosol] | several | - | uraA | -
URAt2pp_copy2: Uracil transport in via proton symport (periplasm) | H+ [periplasm] + Uracil [periplasm] <=> H+ [cytosol] + Uracil [cytosol] | several | - | rutG | -
UREAtpp: Urea transport via facilitate diffusion (periplasm) | Urea [periplasm] <=> Urea [cytosol] | several | - | glpF | -
URIt2pp_copy1: Uridine transport in via proton symport (periplasm) | H+ [periplasm] + Uridine [periplasm] => H+ [cytosol] + Uridine [cytosol] | several | - | nupC or nupG | -
URIt2pp_copy2: Uridine transport in via proton symport (periplasm) | H+ [periplasm] + Uridine [periplasm] <=> H+ [cytosol] + Uridine [cytosol] | several | - | xapB | -
VALabcpp: L-valine transport via ABC system (periplasm) | ATP [cytosol] + H2O [cytosol] + L-Valine [periplasm] => ADP [cytosol] + H+ [cytosol] + Phosphate [cytosol] + L-Valine [cytosol] | several | - | livF and livG and livH and livJ and livM | -
VALt2rpp: L-valine reversible transport via proton symport (periplasm) | H+ [periplasm] + L-Valine [periplasm] <=> H+ [cytosol] + L-Valine [cytosol] | several | - | brnQ or (ygaH and ygaZ) | -
XANt2pp: Xanthine transport in via proton symport (periplasm) | H+ [periplasm] + Xanthine [periplasm] => H+ [cytosol] + Xanthine [cytosol] | several | - | xanP or xanQ | -
XANtpp: Xanthine reversible transport (periplasm) | Xanthine [periplasm] <=> Xanthine [cytosol] | several | - | - | -
XTSNt2rpp: Xanthosine transport via proton symport (periplasm) | H+ [periplasm] + Xanthosine [periplasm] <=> H+ [cytosol] + Xanthosine [cytosol] | several | - | xapB | -
XYLUt2pp: L-xylulose transport in via proton symport (periplasm) | H+ [periplasm] + L-Xylulose [periplasm] => H+ [cytosol] + L-Xylulose [cytosol] | several | - | yiaM and yiaN and yiaO | -
XYLabcpp: D-xylose transport via ABC system (periplasm) | ATP [cytosol] + H2O [cytosol] + D-Xylose [periplasm] => ADP [cytosol] + H+ [cytosol] + Phosphate [cytosol] + D-Xylose [cytosol] | several | - | xylF and xylG and xylH | -
XYLt2pp: D-xylose transport in via proton symport (periplasm) | H+ [periplasm] + D-Xylose [periplasm] => H+ [cytosol] + D-Xylose [cytosol] | several | - | xylE | -
ARBabcpp: L-arabinose transport via ABC system (periplasm) | ATP [cytosol] + H2O [cytosol] + L-Arabinose [periplasm] => ADP [cytosol] + L-Arabinose [cytosol] + H+ [cytosol] + Phosphate [cytosol] | several | 3.6.3.17 | araF and araG and araH | -
ARBt2rpp: L-arabinose transport via proton symport (periplasm) | L-Arabinose [periplasm] + H+ [periplasm] <=> L-Arabinose [cytosol] + H+ [cytosol] | several | - | araE | -
ARBt3ipp: L-arabinose transport via proton antiport (periplasm) | L-Arabinose [cytosol] + H+ [periplasm] => H+ [cytosol] + L-Arabinose [periplasm] | several | - | ydeA | -
CADVtpp: Lysine/Cadaverine antiporter (periplasm) | 1,5-Diaminopentane [cytosol] + H+ [periplasm] + L-Lysine [periplasm] => H+ [cytosol] + L-Lysine [cytosol] + 1,5-Diaminopentane [periplasm] | several | - | cadB | -
LYSt3pp: L-lysine transport out via proton antiport (cytoplasm to periplasm) | L-Lysine [cytosol] + H+ [periplasm] => H+ [cytosol] + L-Lysine [periplasm] | several | - | argO | -
LYSabcpp: L-lysine transport via ABC system (periplasm) | ATP [cytosol] + H2O [cytosol] + L-Lysine [periplasm] => ADP [cytosol] + H+ [cytosol] + L-Lysine [cytosol] + Phosphate [cytosol] | several | 3.6.3.21 | argT and hisM and hisP and hisQ | -
LYSt2pp: L-lysine transport in via proton symport (periplasm) | H+ [periplasm] + L-Lysine [periplasm] => H+ [cytosol] + L-Lysine [cytosol] | several | - | lysP | -
CITt3pp: Citrate transport out via proton antiport (periplasm) | Citrate [cytosol] + H+ [periplasm] => H+ [cytosol] + Citrate [periplasm] | several | - | - | -
CITt7pp: Citrate transport via succinate antiport (periplasm) | Succinate [cytosol] + Citrate [periplasm] => Citrate [cytosol] + Succinate [periplasm] | several | - | citT | -
SUCCt2_2pp: Succinate transport via proton symport (2 H) (periplasm) | 2 H+ [periplasm] + Succinate [periplasm] => 2 H+ [cytosol] + Succinate [cytosol] | several | - | dctA | -
SUCASPtpp: Succinate:aspartate antiporter (periplasm) | Succinate [cytosol] + L-Aspartate [periplasm] => L-Aspartate [cytosol] + Succinate [periplasm] | several | - | dcuA or dcuB or dcuC | - Closed in the default model.
SUCCt2_3pp: Succintate transport via proton symport (3 H) (periplasm) | 3 H+ [periplasm] + Succinate [periplasm] => 3 H+ [cytosol] + Succinate [cytosol] | several | - | dcuB or dcuA | -
SUCCt3pp: Succinate transport out via proton antiport (periplasm) | Succinate [cytosol] + H+ [periplasm] => H+ [cytosol] + Succinate [periplasm] | several | - | - | -
TARTRt7pp: Tartrate/succinate antiporter (periplasm) | Succinate [cytosol] + L-tartrate [periplasm] <=> L-tartrate [cytosol] + Succinate [periplasm] | several | - | ttdT | -
SUCFUMtpp: Succinate:fumarate antiporter (periplasm) | Succinate [cytosol] + Fumarate [periplasm] => Fumarate [cytosol] + Succinate [periplasm] | several | - | dcuB or dcuC or dcuA | - Closed in the default model.
SUCMALtpp: Succinate:malate antiporter (periplasm) | Succinate [cytosol] + L-Malate [periplasm] => L-Malate [cytosol] + Succinate [periplasm] | several | - | dcuA or dcuB or dcuC | - Closed in the default model.
MALt3pp: L-malate transport out via proton antiport (periplasm) | L-Malate [cytosol] + H+ [periplasm] => H+ [cytosol] + L-Malate [periplasm] | several | - | - | -
MALt2_2pp: Malate transport via proton symport (2 H) (periplasm) | 2 H+ [periplasm] + L-Malate [periplasm] => 2 H+ [cytosol] + L-Malate [cytosol] | several | - | dctA | -
MALt2_3pp: Malate transport via proton symport (3 H) (periplasm) | 3 H+ [periplasm] + L-Malate [periplasm] => 3 H+ [cytosol] + L-Malate [cytosol] | several | - | dcuB or dcuA | -
SUCTARTtpp: Succinate:D-tartrate antiporter (periplasm) | Succinate [cytosol] + D-tartrate [periplasm] => D-tartrate [cytosol] + Succinate [periplasm] | several | - | dcuB | - Closed in the default model.
CRNDabcpp: D-carnitine transport via ABC system (periplasm) | ATP [cytosol] + H2O [cytosol] + D-Carnitine [periplasm] => ADP [cytosol] + D-Carnitine [cytosol] + H+ [cytosol] + Phosphate [cytosol] | several | - | proV and proW and proX | -
CRNDt2rpp: D-carnitine outward transport (H+ antiport) | D-Carnitine [periplasm] + H+ [periplasm] <=> D-Carnitine [cytosol] + H+ [cytosol] | several | - | proP | -
CRNt8pp: L-carnitine/D-carnitine antiporter (periplasm) | D-Carnitine [cytosol] + L-Carnitine [periplasm] => L-Carnitine [cytosol] + D-Carnitine [periplasm] | several | - | caiT | -
CYSabc2pp: L-cysteine export via ABC system (cytoplasm to periplasm) | ATP [cytosol] + L-Cysteine [cytosol] + H2O [cytosol] => ADP [cytosol] + H+ [cytosol] + Phosphate [cytosol] + L-Cysteine [periplasm] | several | 3.6.3.21 | cydC and cydD | -
CYSabcpp: L-cysteine uptake via ABC system (periplasm) | ATP [cytosol] + H2O [cytosol] + L-Cysteine [periplasm] => ADP [cytosol] + L-Cysteine [cytosol] + H+ [cytosol] + Phosphate [cytosol] | several | 3.6.3.21 | - | -
CYStpp: L-cysteine export via facilitated transport | L-Cysteine [cytosol] => L-Cysteine [periplasm] | several | - | eamB or eamA | -
FORt2pp: Formate transport via proton symport (uptake only, periplasm) | Formate [periplasm] + H+ [periplasm] => Formate [cytosol] + H+ [cytosol] | several | - | focA or focB | -
FORtppi: Formate transport via diffusion (cytoplasm to periplasm) | Formate [cytosol] => Formate [periplasm] | several | - | focA or focB | -
GTHRDabc2pp: Glutathione export via ABC system (cytoplasm to periplasm) | ATP [cytosol] + Reduced glutathione [cytosol] + H2O [cytosol] => ADP [cytosol] + H+ [cytosol] + Phosphate [cytosol] + Reduced glutathione [periplasm] | several | - | cydC and cydD | -
GTHRDabcpp: Reduced glutathione via ABC system (periplasm) | ATP [cytosol] + H2O [cytosol] + Reduced glutathione [periplasm] => ADP [cytosol] + Reduced glutathione [cytosol] + H+ [cytosol] + Phosphate [cytosol] | several | - | gsiA and gsiB and gsiC and gsiD | -
INDOLEt2pp: Indole transport via proton symport, irreversible (periplasm) | H+ [cytosol] + Indole [cytosol] => H+ [periplasm] + Indole [periplasm] | several | - | (acrE and acrF) and tolC | -
INDOLEt2rpp: Indole transport via proton symport, reversible (periplasm) | H+ [periplasm] + Indole [periplasm] <=> H+ [cytosol] + Indole [cytosol] | several | - | mtr | -
LCTSt3ipp: Lactose transport via proton aniport (periplasm) | Lactose [cytosol] + H+ [periplasm] => H+ [cytosol] + Lactose [periplasm] | several | - | setB or setA or ydeA | -
LCTStpp: Lactose transport via proton symport (periplasm) | H+ [periplasm] + Lactose [periplasm] <=> H+ [cytosol] + Lactose [cytosol] | several | - | lacY | -
MELIBt2pp: Melibiose transport in via symport (periplasm) | H+ [periplasm] + Melibiose [periplasm] => H+ [cytosol] + Melibiose [cytosol] | several | - | melB | -
MELIBt3ipp: Melibiose transport in via antiport (periplasm) | Melibiose [cytosol] + H+ [periplasm] => H+ [cytosol] + Melibiose [periplasm] | several | - | ydeA | -
SPMDabcpp: Spermidine transport via ABC system (periplasm) | ATP [cytosol] + H2O [cytosol] + Spermidine [periplasm] => ADP [cytosol] + H+ [cytosol] + Phosphate [cytosol] + Spermidine [cytosol] | several | 3.6.3.31 | (potA and potB and potC and potD) or (ydcS and ydcT and ydcU and ydcV) | -
SPMDt3pp: Spermidine transport out via proton antiport (periplasm) | Spermidine [cytosol] + H+ [periplasm] => H+ [cytosol] + Spermidine [periplasm] | several | - | mdtI and mdtJ | -
THRabcpp: L-threonine transport via ABC system (periplasm) | ATP [cytosol] + H2O [cytosol] + L-Threonine [periplasm] => ADP [cytosol] + H+ [cytosol] + Phosphate [cytosol] + L-Threonine [cytosol] | several | - | livF and livG and livH and livJ and livM | -
THRt2pp: L-threonine efflux transport via proton antiport (periplasm) | L-Threonine [cytosol] + H+ [periplasm] => H+ [cytosol] + L-Threonine [periplasm] | several | - | rhtA or rhtC | -
THRt2rpp: L-threonine reversible transport via proton symport (periplasm) | H+ [periplasm] + L-Threonine [periplasm] <=> H+ [cytosol] + L-Threonine [cytosol] | several | - | tdcC | -
THRt4pp: L-threonine  via sodium symport (periplasm) | Sodium [periplasm] + L-Threonine [periplasm] => Sodium [cytosol] + L-Threonine [cytosol] | several | - | sstT | -